Riboflavin metabolism in Neisseria elongata
Subsystem of 495.31 (emmamglass/Bacterial_Pathogens_GENRE_Database), a genome-scale metabolic model of Neisseria elongata. It holds 9 reactions and 9 genes.
The model file names no subsystems; reactions are grouped by the subsystem or pathway that their identifiers have in BiGG, VMH, KEGG or MetaCyc, so a group may be only a fragment of its pathway.
Gene identifiers with a prefix, such as nel:NELON_02065, appear to be sequence matches in KEGG and can belong to other species.

- NADP + 5-Amino-6--5-phosphoribitylaminouracil ⇌ NADPH + H+ + 5-Amino-6--5-phosphoribosylaminouracil in the cytosol. 5-Amino-6-(5-Phosphoribitylamino)Uracil:Nadp+ 1'-Oxidoreductase (EC 1.1.1.193), encoded by nel:NELON_02065.
- D-Ribulose5-phosphate → Formate + 3-4-dihydroxy-2-butanone4-phosphate + H+ in the cytosol. 3,4-Dihydroxy-2-butanone 4-phosphate synthase (EC 4.1.99.12), encoded by nel:NELON_04310.
- 4--1-D-Ribitylamino-5-aminouracil + 3-4-dihydroxy-2-butanone4-phosphate → 2 H2O + Phosphate + H+ + 6-7-Dimethyl-8--1-D-ribityllumazine in the cytosol. 5-amino-6-(D-ribitylamino)uracil butanedionetransferase (EC 2.5.1.78), encoded by nel:NELON_04365.
- 2 6-7-Dimethyl-8--1-D-ribityllumazine + H+ → Riboflavin + 4--1-D-Ribitylamino-5-aminouracil in the cytosol. 6,7-Dimethyl-8-(1-D-ribityl)lumazine:6,7-dimethyl-8-(1-D-ribityl) (EC 2.5.1.9), encoded by nel:NELON_07190.
- Riboflavin + ATP ⇌ FMN + ADP in the cytosol. ATP:riboflavin 5'-phosphotransferase (EC 2.7.1.26), encoded by nel:NELON_10855 or sbr:SY1_23010.
- ATP + FMN → FAD + PPi in the cytosol. ATP:FMN adenylyltransferase (EC 2.7.7.2), encoded by nel:NELON_10855 or sbr:SY1_23010.
- 3 H2O + GTP → PPi + Formate + 3 H+ + 2,5-Diamino-6-(5'-phosphoribosylamino)-4-pyrimidineone in the cytosol. GTP 7,8-8,9-dihydrolase (diphosphate-forming) (EC 3.5.4.25), encoded by nel:NELON_04310 or nel:NELON_05340 or arn:CGK93_10245.
- 2,5-Diamino-6-(5'-phosphoribosylamino)-4-pyrimidineone + H2O + H+ → NH3 + 5-Amino-6--5-phosphoribosylaminouracil in the cytosol. 2,5-Diamino-6-hydroxy-4-(5-phosphoribosylamino)-pyrimidine 2-aminohydrolase (EC 3.5.4.26), encoded by nel:NELON_02065.
- H2O + 5-Amino-6--5-phosphoribitylaminouracil → 4--1-D-Ribitylamino-5-aminouracil + Phosphate in the cytosol. 5-amino-6-(5-phosphoribitylamino)uracil phosphatase (EC 3.1.3.-, 3.1.3.104), encoded by bbev:BBEV_1660.

Genes: nel:NELON_02065, nel:NELON_04310, nel:NELON_05340, arn:CGK93_10245, nel:NELON_10855, sbr:SY1_23010, bbev:BBEV_1660, nel:NELON_07190, nel:NELON_04365